AGORA2 Clostridium bolteae 90B3: CoA synthesis
Organism: Clostridium bolteae 90B3
10 reactions and 16 genes.

- apoprotein + CoA → acyl carrier protein + H+ + adenosine 3,5-bismonophosphate(4-) in the cytosol. acyl-carrier protein synthase (EC 2.7.8.7), encoded by HMPREF1089_RS12540 or (WP_002577945.1 or HMPREF1089_RS20545). MetaNetX MNXR81542.
- ATP + (R)-Pantothenate → D-4-Phosphopantothenate + ADP + H+ in the cytosol. Pantothenate Kinase (EC 2.7.1.33), encoded by HMPREF1089_RS14105. Rhea 16376; KEGG R03018; MetaNetX MNXR103050.
- D-4-Phosphopantothenate + ATP + L-cysteine → N-((R)-4-Phosphopantothenoyl)-L-cysteine + AMP + H+ + Diphosphate in the cytosol. Phosphopantothenate-Cysteine Ligase (EC 6.3.2.-, 6.3.2.5), encoded by HMPREF1089_RS14100. Rhea 25159; KEGG R04230; MetaNetX MNXR103120.
- N-((R)-4-Phosphopantothenoyl)-L-cysteine + H+ → CO2 + Pantetheine 4-phosphate in the cytosol. Phosphopantothenoylcysteine Decarboxylase (EC 4.1.1.36), encoded by (WP_002574216.1 or HMPREF1089_RS14100) and HMPREF1089_RS14100. Rhea 16796; KEGG R03269; MetaNetX MNXR103098.
- ATP + H+ + Pantetheine 4-phosphate → Dephospho-CoA + Diphosphate in the cytosol. Phosphopantetheine Adenylyltransferase (Ec 2.7.7.3), encoded by HMPREF1089_RS12115 or (WP_024725914.1 or HMPREF1089_RS23465). MetaNetX MNXR4514.
- ATP + Dephospho-CoA → ADP + CoA + H+ in the cytosol. Dephospho Coenzyme A Kinase (EC 2.7.1.24), encoded by HMPREF1089_RS10800 or WP_002574737.1. Rhea 18248; KEGG R00130; MetaNetX MNXR97762.
- D-4-Phosphopantothenate + CTP + L-cysteine → N-((R)-4-Phosphopantothenoyl)-L-cysteine + CMP + H+ + Diphosphate in the cytosol. (R)-4-Phosphopantothenate:L-Cysteine Ligase Ec:6.3.2.5, encoded by HMPREF1089_RS14100. MetaNetX MNXR4400.
- 2-Dehydropantoate ⇌ 3-methyl-2-oxobutanoate + formaldehyde in the cytosol. 2 dehydropantoate formaldehyde lyase 3 methyl 2 oxobutanoate forming, encoded by HMPREF1089_RS09915. MetaNetX MNXR7147.
- 3-methyl-2-oxobutanoate + H2O + 5,10-Methylenetetrahydrofolate → 2-Dehydropantoate + 5,6,7,8-Tetrahydrofolate in the cytosol. 3-methyl-2-oxobutanoate hydroxymethyltransferase (EC 2.1.2.11), encoded by HMPREF1089_RS09915. MetaNetX MNXR3626.
- 2-Dehydropantoate + H+ + NADPH ⇌ NADP+ + (R)-Pantoate in the cytosol. 2 dehydropantoate 2 reductase (EC 1.1.1.169), encoded by (HMPREF1089_RS15020 or WP_002569357.1) or (WP_002577791.1 or HMPREF1089_RS21380) or (WP_002577791.1 or HMPREF1089_RS21380). MetaNetX MNXR1788.